The Consensus Genome-Scale Metabolic Model of Yeast (cumbof/muODE): Cysteine and methionine metabolism
Organism: Saccharomyces cerevisiae S288C
30 reactions and 30 genes.

1. 5'-methylthioadenosine phosphorylase, EC 2.4.2.28
   5'-S-methyl-5'-thioadenosine + phosphate → adenine + S-methyl-5-thio-alpha-D-ribose 1-phosphate  (cytoplasm)
   Genes: MEU1 [YLR017W]
   Evidence: PMID 14506228

2. 5-methylthioribose-1-phosphate isomerase
   S-methyl-5-thio-alpha-D-ribose 1-phosphate ⇌ S-methyl-5-thio-D-ribulose 1-phosphate  (cytoplasm)
   Genes: MRI1 [YPR118W]
   Evidence: PMID 14506228

3. 5-methylthio-5-deoxy-D-ribulose 1-phosphate dehydratase
   S-methyl-5-thio-D-ribulose 1-phosphate → 5-(methylsulfanyl)-2,3-dioxopentyl phosphate + H2O  (cytoplasm)
   Genes: MDE1 [YJR024C]
   Evidence: PMID 14506228
   Note: MetaNetX ID curated (PR #220)

4. 2,3-diketo-5-methylthio-1-phosphopentane degradation reaction, EC 1.13.11.54, 3.1.3.77
   5-(methylsulfanyl)-2,3-dioxopentyl phosphate + H2O + oxygen → 4-methylthio-2-oxobutanoate + formate + 2 H+ + phosphate  (cytoplasm)
   Genes: UTR4 [YEL038W] and ADI1 [YMR009W]
   Evidence: PMID 14506228

5. 2-keto-4-methylthiobutyrate transamination
   4-methylthio-2-oxobutanoate + L-glutamate → 2-oxoglutarate + L-methionine  (cytoplasm)
   Genes: BAT1 [YHR208W] or BAT2 [YJR148W] or ARO8 [YGL202W] or ARO9 [YHR137W]
   Evidence: PMID 14506228

6. 2-aminobutanoate:2-oxoglutarate aminotransferase, EC 2.6.1.42
   2-oxobutanoate + L-glutamate ⇌ 2-oxoglutarate + 2-aminobutanoate  (cytoplasm)
   Note: added after the Biolog update (PR #149); 2-aminobutanoate_N Source

7. methionine adenosyltransferase, EC 2.5.1.6
   ATP + H2O + L-methionine → diphosphate + phosphate + S-adenosyl-L-methionine  (cytoplasm)
   Genes: SAM2 [YDR502C] or SAM1 [YLR180W]
   Evidence: PMID 194884

8. diphthine synthase, EC 2.1.1.314
   2-(3-amino-3-carboxypropyl)-L-histidine + S-adenosyl-L-methionine → 2-[3-carboxy-3-(methylammonio)propyl]-L-histidine + H+ + S-adenosyl-L-homocysteine  (cytoplasm)
   Genes: DPH5 [YLR172C]
   Evidence: PMID 1508200

9. adenosylhomocysteinase, EC 3.3.1.1
   H2O + S-adenosyl-L-homocysteine → adenosine + L-homocysteine  (cytoplasm)
   Genes: SAH1 [YER043C]
   Evidence: PMID 15556636

10. 5-methyltetrahydropteroyltriglutamate-homocysteine S-methyltransferase, EC 2.1.1.14
   5-methyltetrahydropteroyltri-L-glutamic acid + L-homocysteine → L-methionine + tetrahydropteroyltri-L-glutamic acid  (cytoplasm)
   Genes: MET6 [YER091C]
   Evidence: PMID 3542720

11. L-methionine:thioredoxin-disulfide S-oxidoreductase, EC 1.8.4.11
   H2O + L-methionine + TRX1 disulphide ⇌ H+ + TRX1 + L-methionine (S)-S-oxide  (cytoplasm)
   Genes: MXR1 [YER042W]
   Note: added after new annotation (PR #142) | alternative MetaNetX ID MNXR139547 (PR #220) | model.S(601,3553) curated (PR #222)

12. L-methionine:oxidized-thioredoxin S-oxidoreductase, EC 1.8.4.14
   H2O + L-methionine + TRX1 disulphide ⇌ H+ + TRX1 + L-Methionine S-oxide  (cytoplasm)
   Genes: YKL069W
   Note: added after new annotation (PR #142) | model.S(601,3569) curated (PR #222)

13. N-Acyl-Aliphatic-L-Amino Acid Amidohydrolase, EC 3.5.1.14
   H2O + N(alpha)-acetyl-L-methionine ⇌ acetate + L-methionine  (cytoplasm)
   Note: added after the Biolog update (PR #149); N(alpha)-acetyl-L-methionine_S Source

14. homocysteine S-methyltransferase, EC 2.1.1.10
   L-homocysteine + S-adenosyl-L-methionine → H+ + L-methionine + S-adenosyl-L-homocysteine  (cytoplasm)
   Genes: MHT1 [YLL062C] or SAM4 [YPL273W]
   Evidence: PMID 11013242

15. methionine synthase, EC 2.1.1.14
   5-methyltetrahydrofolate + L-homocysteine → L-methionine + THF  (cytoplasm)
   Genes: MET6 [YER091C]
   Evidence: PMID 16083849
   Note: model.S(601,584) curated (PR #222)

16. O4-succinyl-L-homoserine:hydrogen sulfide S-(3-amino-3-carboxypropyl)transferase; O-succinyl-L-homoserine succinate-lyase (adding hydrogen sulfide), EC 2.5.1.-, 2.5.1.48
   hydrogen sulfide + O-succinyl-L-homoserine ⇌ L-homocysteine + succinate  (cytoplasm)
   Genes: STR2 [YJR130C] or HSU1 [YLL058W] or YML082W
   Note: added after the Biolog update (PR #149); rhea:27826;L-methionine_N Source

17. O3-acetyl-L-serine:hydrogen-sulfide 2-amino-2-carboxyethyltransferase; O3-acetyl-L-serine acetate-lyase (adding hydrogen sulfide), EC 2.5.1.47
   O-acetyl-L-serine + hydrogen sulfide ⇌ acetate + L-cysteine  (mitochondrion)
   Genes: MCY1 [YGR012W]
   Note: added after new annotation (PR #142)

18. O-Succinyl-L-homoserine succinate-lyase (deaminating; 2-oxobutanoate-forming), EC 2.5.1.48
   H2O + O-succinyl-L-homoserine → 2-oxobutanoate + ammonium + H+ + succinate  (cytoplasm)
   Genes: HSU1 [YLL058W] or YML082W
   Note: added after new annotation (PR #142) | rxnDirection curated (PR #227)

19. 3-Sulfino-L-alanine 4-carboxy-lyase, EC 3.13.1.-
   H2O + 3-sulfino-L-alanine → H+ + L-alanine + sulphite  (cytoplasm)
   Note: added after the Biolog update (PR #149); rhea:28278;3-sulfino-L-alanine_S Source | model.S(601,3735) curated (PR #222)

20. Amino-Acid N-Acetyltransferase
   coenzyme A + H+ + N-acetyl-L-cysteine ⇌ acetyl-CoA + L-cysteine  (cytoplasm)
   Note: added after the Biolog update (PR #149); bigg:RE2223M;N-acetyl-L-cysteine_S Source

21. homoserine O-trans-acetylase, EC 2.3.1.31
   acetyl-CoA + L-homoserine → coenzyme A + O-acetyl-L-homoserine  (cytoplasm)
   Genes: MET2 [YNL277W]
   Evidence: PMID 16232856

22. cystathionine gamma-synthase, EC 2.5.1.48
   L-cysteine + O-acetyl-L-homoserine → acetate + H+ + L-cystathionine  (cytoplasm)
   Genes: STR2 [YJR130C]
   Evidence: PMID 10821189

23. cystathionine b-lyase, EC 4.4.1.8
   H2O + L-cystathionine → ammonium + L-homocysteine + pyruvate  (cytoplasm)
   Genes: IRC7 [YFR055W] or STR3 [YGL184C]
   Evidence: PMID 10922376

24. cystathionine g-lyase, EC 4.4.1.1
   H2O + L-cystathionine → 2-oxobutanoate + ammonium + L-cysteine  (cytoplasm)
   Genes: CYS3 [YAL012W]
   Evidence: PMID 1577698

25. O-succinylhomoserine lyase (L-cysteine), EC 4.4.1.1
   L-cysteine + O-succinyl-L-homoserine → H+ + L-cystathionine + succinate  (cytoplasm)
   Genes: HSU1 [YLL058W] or YML082W or CYS3 [YAL012W]
   Evidence: PMID 8511969

26. O-acetylhomoserine (thiol)-lyase, EC 2.5.1.47, 2.5.1.49
   methanethiol + O-acetyl-L-homoserine → acetate + H+ + L-methionine  (cytoplasm)
   Genes: MET17 [YLR303W]
   Evidence: PMID 15042590

27. O-acetylhomoserine (thiol)-lyase, EC 2.5.1.47, 2.5.1.49
   hydrogen sulfide + O-acetyl-L-homoserine → acetate + L-homocysteine  (cytoplasm)
   Genes: MET17 [YLR303W]
   Evidence: PMID 15042590
   Note: model.S(601,655) curated (PR #222)

28. serine O-acetyltransferase
   acetyl-CoA + L-serine → coenzyme A + O-acetyl-L-serine  (cytoplasm)
   Genes: ARD1 [YHR013C] and NAT1 [YDL040C] and NAT5 [YOR253W]
   Evidence: PMID 8335636

29. cysteine synthase, EC 2.5.1.47, 2.5.1.49
   hydrogen sulfide + O-acetyl-L-serine → acetate + L-cysteine  (cytoplasm)
   Genes: MET17 [YLR303W]
   Evidence: PMID 21623372, 7765825
   Note: Regulatory role only Closed in the default model.

30. L-cysteate bisulfite-lyase (deaminating), EC 4.4.1.25
   H2O + L-cysteate → ammonium + H+ + pyruvate + sulphite  (cytoplasm)
   Note: added after the Biolog update (PR #149); rhea:13441;L-cysteate_S Source | model.S(601,3772) curated (PR #222)